Peptidoglycan biosynthesis in Burkholderia pseudomallei K96243
Subsystem of No description (dengxiao01/model_contorl), a genome-scale metabolic model of Burkholderia pseudomallei K96243. It holds 3 reactions and 4 genes.
The model file names no subsystems; reactions are grouped by the subsystem or pathway that their identifiers have in BiGG, VMH, KEGG or MetaCyc, so a group may be only a fragment of its pathway.

- di-trans,octa-cis-undecaprenyl diphosphate + H2O <=> H(+) + di-trans,octa-cis-undecaprenyl phosphate + phosphate in the generic compartment 1. mnxr109723 (EC 3.6.1.27), encoded by uppP1;BPSL1383 or uppP2;BPSL2643.
- UMP + di-trans-octa-cis-undecaprenyl diphospho-N-acetyl-alpha-D-muramoyl-L-alanyl-D-glutamyl-meso-2,6-diaminopimeloyl-D-alanyl-D-alanine <=> UDP-N-acetyl-alpha-D-muramoyl-L-alanyl-gamma-D-glutamyl-meso-2,6-diaminopimeloyl-D-alanyl-D-alanine + di-trans,octa-cis-undecaprenyl phosphate in the generic compartment 1. mnxr109725 (EC 2.7.8.13), encoded by mraY;BPSL3028.
- UDP + H(+) + di-trans-octa-cis-undecaprenyl diphospho-[N-acetyl-alpha-D-glucosaminyl-(1->4)]-N-acetyl-alpha-D-muramoyl-L-alanyl-D-glutamyl-meso-2,6-diaminopimeloyl-D-alanyl-D-alanine <=> UDP-N-acetyl-alpha-D-glucosamine + di-trans-octa-cis-undecaprenyl diphospho-N-acetyl-alpha-D-muramoyl-L-alanyl-D-glutamyl-meso-2,6-diaminopimeloyl-D-alanyl-D-alanine in the generic compartment 1. mnxr151860 (EC 2.4.1.227), encoded by murG;BPSL3025.

Genes: uppP1;BPSL1383, uppP2;BPSL2643, mraY;BPSL3028, murG;BPSL3025